iGC535_Phenol (abzuniga22/gem3): Folate Metabolism
Organism: Nitrosomonas europaea
3 reactions and 3 genes.

1. 5,10-methylenetetrahydrofolate reductase (NADH), EC 1.5.1.20
   2 H+ + 5,10-Methylenetetrahydrofolate + NADH -> 5-Methyltetrahydrofolate + NAD+  (cytosol)
   Genes: ALW85_RS03460
   Note: Reaction included by getModelFromHomology

2. Tetrahydrofolate aminomethyltransferase, EC 2.1.2.10
   H2O + 5,10-Methenyltetrahydrofolate -> H+ + 5-Formyltetrahydrofolate  (cytosol)
   Genes: ALW85_RS03190
   Note: Reaction included by getModelFromHomology

3. Glycolaldehyde dehydrogenase, EC 1.2.1.21
   Glycolaldehyde + H2O + NAD+ -> 2 H+ + NADH + Glycolate  (cytosol)
   Genes: ALW85_RS10410